glucosinolate biosynthesis from homomethionine in an organism or community that the file does not name
Subsystem of B_producta (DriesClose/Validation-PaRMMoSaHN), a genome-scale metabolic model of an organism or community that the file does not name. It holds 7 reactions and 2 genes.

1. L-Cysteine hydrogen-sulfide-lyase (deaminating; pyruvate-forming), EC 4.4.1.1, 4.2.1.15
   H2O + L-Cysteine → H+ + Pyruvate + NH3 + H2S  (cytosol)
   Genes: OCPOBL_12685 or OCPOBL_19715

2. L-Cystine L-Cysteine-lyase (deaminating), EC 4.4.1.1, 4.2.1.15
   H2O + L-Cystine ⇌ Pyruvate + NH3 + Thiocysteine  (cytosol)
   Genes: OCPOBL_12685 or OCPOBL_19715

3. Cystathionine L-homocysteine-lyase (deaminating), EC 4.4.1.13, 4.4.1.6, 4.4.1.8
   H2O + Cystathionine → Pyruvate + NH3 + Homocysteine  (cytosol)
   Genes: OCPOBL_12685

4. Selenocystathionine L-homocysteine-lyase (deaminating), EC 4.4.1.13, 4.4.1.6, 4.4.1.8
   H2O + Selenocystathionine → Pyruvate + NH3 + Selenohomocysteine  (cytosol)
   Genes: OCPOBL_12685

5. S-Alkyl-L-cysteine alkylthiol-lyase (deaminating), EC 4.4.1.13, 4.4.1.6, 4.4.1.8
   H2O + H+ + S-Alkyl-L-cysteine → Pyruvate + NH3 + Alkyl thiol  (cytosol)
   Genes: OCPOBL_12685

6. RS-CH2-CH(NH3+)COO- thiol-lyase (deaminating), EC 4.4.1.13, 4.4.1.6, 4.4.1.8
   H2O + H+ + S-Aryl-L-cysteine → Pyruvate + NH3 + RSH  (cytosol)
   Genes: OCPOBL_12685

7. L-cystathionine L-homocysteine-lyase (deaminating; pyruvate-forming), EC 4.4.1.13, 4.4.1.6, 4.4.1.8
   H2O + (2R)-2-azaniumyl-4-{[(2R)-2-azaniumyl-2-carboxylatoethyl]sulfanyl}butanoate → Pyruvate + NH3 + Homocysteine  (cytosol)
   Genes: OCPOBL_12685

Genes: OCPOBL_12685, OCPOBL_19715